Planktothrix_agardhii_NIVA-CYA_56_3_net_KBase_model (jackmeersman/ComputationalBiologyResearch): Glycolysis / Gluconeogenesis
Organism: Planktothrix agardhii
20 reactions and 30 genes.
The model file names no subsystems; reactions are grouped by the subsystem or pathway that their identifiers have in BiGG, VMH, KEGG or MetaCyc, so a group may be only a fragment of its pathway.

1. ITP oxaloacetate carboxy lyase adding ITP phosphoenolpyruvate forming, EC 4.1.1.32
   Oxaloacetate + ITP ⇌ CO2 + Phosphoenolpyruvate + IDP  (cytosol_0)
   Genes: kb|g.215753.CDS.1950

2. ATP pyruvate 2 O phosphotransferase, EC 2.7.1.40
   ATP + Pyruvate ⇌ ADP + Phosphoenolpyruvate + H+  (cytosol_0)
   Genes: kb|g.215753.CDS.1884 or kb|g.215753.CDS.3152

3. 2 phospho D glycerate hydro lyase phosphoenolpyruvate forming, EC 4.2.1.11
   2-Phospho-D-glycerate ⇌ H2O + Phosphoenolpyruvate  (cytosol_0)
   Genes: ((kb|g.215753.CDS.1434)) or ((kb|g.215753.CDS.3106))

4. GTP oxaloacetate carboxy lyase adding GTPphosphoenolpyruvate forming, EC 4.1.1.32
   Oxaloacetate + GTP → CO2 + GDP + Phosphoenolpyruvate  (cytosol_0)
   Genes: kb|g.215753.CDS.1950

5. ATP beta D glucose 6 phosphotransferase, EC 2.7.1.1, 2.7.1.2
   ATP + beta-D-Glucose ⇌ ADP + H+ + beta-D-Glucose 6-phosphate  (cytosol_0)
   Genes: kb|g.215753.CDS.2376 or kb|g.215753.CDS.2599

6. beta-D-Glucose 6-phosphate ketol-isomerase, EC 5.3.1.9
   beta-D-Glucose 6-phosphate ⇌ D-fructose-6-phosphate  (cytosol_0)
   Genes: kb|g.215753.CDS.3533

7. alpha-D-Glucose 6-phosphate ketol-isomerase, EC 5.1.3.15, 5.3.1.9
   D-glucose-6-phosphate ⇌ beta-D-Glucose 6-phosphate  (cytosol_0)
   Genes: kb|g.215753.CDS.3533

8. 2-Phospho-D-glycerate 2,3-phosphomutase, EC 5.4.2.1, 5.4.2.11, 5.4.2.12
   2-Phospho-D-glycerate ⇌ 3-Phosphoglycerate  (cytosol_0)
   Genes: ((kb|g.215753.CDS.1818)) or ((kb|g.215753.CDS.1186))

9. ATP:3-phospho-D-glycerate 1-phosphotransferase, EC 2.7.2.3
   ATP + 3-Phosphoglycerate ⇌ ADP + 1,3-Bisphospho-D-glycerate  (cytosol_0)
   Genes: kb|g.215753.CDS.2402

10. D-Glyceraldehyde-3-phosphate:NAD+ oxidoreductase(phosphorylating), EC 1.2.1.12, 1.2.1.59
   NAD + Phosphate + Glyceraldehyde3-phosphate ⇌ NADH + H+ + 1,3-Bisphospho-D-glycerate  (cytosol_0)
   Genes: kb|g.215753.CDS.15

11. 3 phospho D glycerate 1 2 phosphomutase, EC 5.4.2.1, 5.4.2.4
   H+ + 1,3-Bisphospho-D-glycerate ⇌ DPG  (cytosol_0)
   Genes: kb|g.215753.CDS.3763

12. D-Glyceraldehyde-3-phosphate:NADP+ oxidoreductase(phosphorylating), EC 1.2.1.13, 1.2.1.59
   NADPH + H+ + 1,3-Bisphospho-D-glycerate → NADP + Phosphate + Glyceraldehyde3-phosphate  (cytosol_0)
   Genes: kb|g.215753.CDS.1249

13. D glyceraldehyde 3 phosphate aldose ketose isomerase, EC 5.3.1.1
   Glyceraldehyde3-phosphate ⇌ Glycerone-phosphate  (cytosol_0)
   Genes: kb|g.215753.CDS.1370

14. Ethanol:NAD+ oxidoreductase, EC 1.1.1.1, 1.1.1.71
   NAD + Ethanol ⇌ NADH + H+ + Acetaldehyde  (cytosol_0)
   Genes: ((kb|g.215753.CDS.4467 or kb|g.215753.CDS.2619)) or ((kb|g.215753.CDS.4467 or kb|g.215753.CDS.2619))

15. Acetaldehyde:NAD+ oxidoreductase, EC 1.2.1.3, 1.2.1.5
   H2O + NAD + Acetaldehyde → NADH + Acetate + 2 H+  (cytosol_0)
   Genes: kb|g.215753.CDS.406

16. Acetate:CoA ligase (AMP-forming), EC 6.2.1.1
   ATP + CoA + Acetate ⇌ PPi + AMP + Acetyl-CoA + H+  (cytosol_0)
   Genes: kb|g.215753.CDS.4066 or kb|g.215753.CDS.4472

17. acetyl-CoA:enzyme N6-(dihydrolipoyl)lysine S-acetyltransferase, EC 2.3.1.12
   Acetyl-CoA + Dihydrolipoamide ⇌ CoA + S-Acetyldihydrolipoamide  (cytosol_0)
   Genes: kb|g.215753.CDS.3120

18. 2-(alpha-Hydroxyethyl)thiamine diphosphate:lipoamide, EC 1.2.4.1
   Lipoamide + 2-Hydroxyethyl-ThPP ⇌ TPP + S-Acetyldihydrolipoamide  (cytosol_0)
   Genes: (kb|g.215753.CDS.2294) and (kb|g.215753.CDS.4143)

19. pyruvate thiamin diphosphate acetaldehydetransferase decarboxylating, EC 1.2.4.1, 2.2.1.6, 4.1.1.1
   Pyruvate + TPP + H+ → CO2 + 2-Hydroxyethyl-ThPP  (cytosol_0)
   Genes: ((kb|g.215753.CDS.4674) and (kb|g.215753.CDS.1773 or kb|g.215753.CDS.1886)) or ((kb|g.215753.CDS.2294) and (kb|g.215753.CDS.4143))

20. alpha-D-Glucose 1-phosphate 1,6-phosphomutase, EC 5.4.2.2, 5.4.2.5
   Glucose-1-phosphate ⇌ D-glucose-6-phosphate  (cytosol_0)
   Genes: ((kb|g.215753.CDS.1547)) or ((kb|g.215753.CDS.295 or kb|g.215753.CDS.2153 or kb|g.215753.CDS.369))